autoinducer AI-2 biosynthesis I in an organism or community that the file does not name
Subsystem of bin_067 (David-Lee86/min-com-choc), a genome-scale metabolic model of an organism or community that the file does not name. It holds 5 reactions and 2 genes.

1. RXN-7605
   S-adenosyl-L-methionine + a demethylated methyl donor -> S-adenosyl-L-homocysteine + a methylated methyl donor + H+  (cytosol)

2. S-Adenosyl-L-homocysteine homocysteinylribohydrolase (ADENOSYLHOMOCYSTEINE-NUCLEOSIDASE-RXN)
   S-adenosyl-L-homocysteine + H2O -> S-ribosyl-L-homocysteine + adenine  (cytosol)
   Genes: bin_067_contig4_590035_590664_-

3. S-(5-deoxy-D-ribos-5-yl)-L-homocysteine homocysteine-lyase (RIBOSYLHOMOCYSTEINASE-RXN)
   S-ribosyl-L-homocysteine -> L-homocysteine + autoinducer 2  (cytosol)
   Genes: bin_067_contig45_97069_97539_+

4. RXN-10015
   autoinducer 2 -> (2R,4S)-2-methyl-2,4-dihydroxydihydrofuran-3-one  (cytosol)

5. RXN-10017
   (2R,4S)-2-methyl-2,4-dihydroxydihydrofuran-3-one + H2O -> (2R,4S)-2-methyl-2,3,3,4-tetrahydroxytetrahydrofuran  (cytosol)

Genes: bin_067_contig4_590035_590664_-, bin_067_contig45_97069_97539_+